D-galactose degradation I (Leloir pathway) in an organism or community that the file does not name
Subsystem of Rectum.out.p_ctg.gfa.seq.fa.len.circular.fa.058 (ParkinsonLab/ChickenGIT_modeling), a genome-scale metabolic model of an organism or community that the file does not name. It holds 8 reactions and 2 genes.

- UDP-glucose ⇌ UDP-galactose in the cytosol. UDPglucose 4-epimerase (EC 5.1.3.2), encoded by Rectum_out_p_ctg_gfa_seq_fa_len_circular_1115946_1114948.
- UDP-N-acetylglucosamine ⇌ UDP-N-acetyl-D-galactosamine in the cytosol. UDP-N-acetyl-D-glucosamine 4-epimerase (EC 5.1.3.2), encoded by Rectum_out_p_ctg_gfa_seq_fa_len_circular_1115946_1114948.
- Glucose-1-phosphate ⇌ D-glucose-6-phosphate in the cytosol. alpha-D-Glucose 1-phosphate 1,6-phosphomutase (EC 5.4.2.2, 2.7.5.1), encoded by Rectum_out_p_ctg_gfa_seq_fa_len_circular_1688888_1690414.
- Ribose 1-phosphate ⇌ ribose-5-phosphate in the cytosol. D-Ribose 1,5-phosphomutase (EC 5.4.2.2, 2.7.5.1), encoded by Rectum_out_p_ctg_gfa_seq_fa_len_circular_1688888_1690414.
- dTDPglucose ⇌ dTDP-galactose in the cytosol. dTDPglucose 4-epimerase (EC 5.1.3.2), encoded by Rectum_out_p_ctg_gfa_seq_fa_len_circular_1115946_1114948.
- alpha-D-Hexose 1-phosphate ⇌ alpha-D-Hexose 6-phosphate in the cytosol. alpha-D-Hexose 1-phosphate 1,6-phosphomutase (EC 5.4.2.2, 2.7.5.1), encoded by Rectum_out_p_ctg_gfa_seq_fa_len_circular_1688888_1690414.
- Glucose-1-phosphate ⇌ beta-D-Glucose 6-phosphate in the cytosol. alpha-D-glucose 1,6-phosphomutase (EC 5.4.2.2, 2.7.5.1), encoded by Rectum_out_p_ctg_gfa_seq_fa_len_circular_1688888_1690414.
- Ribose 1-phosphate ⇌ alpha-D-Ribose 5-phosphate in the cytosol. D-Ribose 1,5-phosphomutase (EC 5.4.2.2, 2.7.5.1), encoded by Rectum_out_p_ctg_gfa_seq_fa_len_circular_1688888_1690414.